AGORA2 Escherichia coli M605: O-glycan degradation
Organism: Escherichia coli M605
5 reactions and 2 genes.

1. GD1b synthase
   CMP-N-acetyl-beta-neuraminate(2-) + ganglioside GM1 <-> CMP + GD1b + H+  (cytosol)
   Genes: ECIG_RS23035

2. GD2 synthase
   N-Acetyl-D-galactosaminyl-1,4-beta-N-acetylneuraminyl-2,3-alpha-D- galactosyl-1,4-beta-D-glucosylceramide + CMP-N-acetyl-beta-neuraminate(2-) <-> CMP + GD2 + H+  (cytosol)
   Genes: ECIG_RS23035

3. GQ1 synthase
   CMP-N-acetyl-beta-neuraminate(2-) + GT1a <-> CMP + GQ1 + H+  (cytosol)
   Genes: ECIG_RS23035

4. GT1b synthase
   CMP-N-acetyl-beta-neuraminate(2-) + N-acetylneuraminosyl-D-galactosyl-N-acetyl-D-galactosaminyl-(N-acetylneuraminosyl)-D-galactosyl-D-glucosylceramide dianion <-> CMP + GT1b + H+  (cytosol)
   Genes: ECIG_RS23035

5. Sialidase, Cytosol (Neu2)
   GT1b + H2O -> N-acetylneuraminate + GD1b  (cytosol)
   Genes: WP_000871472.1

Genes: ECIG_RS23035, WP_000871472.1